Terpenoid backbone biosynthesis in Salmonella paratyphi A (strain ATCC 9150 / SARB42)
Subsystem of Path2Models BMID000000141401, a genome-scale metabolic model of Salmonella paratyphi A (strain ATCC 9150 / SARB42). It holds 16 reactions and 23 genes.
The model assigns no subsystems; reactions are grouped by the KEGG pathway of their KEGG reaction, so a group may be only a fragment of its pathway. Arrows are two-way because the pipeline did not curate directions.

reaction | equation | compartment | EC | gene rule | PMID
MNXR341_i: Acetyl-CoA:acetyl-CoA C-acetyltransferase | CoA + acetoacetyl-CoA(4-) <-> 2 acetyl-CoA(4-) | intracellular | 2.3.1.16, 2.3.1.9 | SPA2886 | -
MNXR1819_i: 1-Deoxy-D-xylulose-5-phosphate pyruvate-lyase (carboxylating) | H(+) + pyruvate + D-glyceraldehyde 3-phosphate <-> CO(2) + 1-deoxy-D-xylulose 5-phosphate(2-) | intracellular | 2.2.1.7 | SPA2301 or MetaCyc_GH9O_3154_MONOMER | -
MNXR1818_i: 1-Deoxy-D-xylulose-5-phosphate isomeroreductase | H(+) + NADPH + 1-deoxy-D-xylulose 5-phosphate(2-) <-> 2-C-methyl-D-erythritol 4-phosphate(2-) + NADP(+) | intracellular | 1.1.1.267 | SPA0227 or MetaCyc_GH9O_281_MONOMER | -
MNXR3483_i: CTP: 2-C-Methyl-D-erythritol 4-phosphate cytidylyltransferase | H(+) + diphosphate(3-) + 4-CDP-2-C-methyl-D-erythritol(2-) <-> H(+) + 2-C-methyl-D-erythritol 4-phosphate(2-) + CTP(3-) | intracellular | 2.7.7.60 | SPA2786 or MetaCyc_GH9O_3635_MONOMER | -
MNXR57608_i: dimethyallyl diphosphate:NADP+ oxidoreductase | Dimethylallyl diphosphate + H2O + NADP(+) <-> H(+) + NADPH + 1-hydroxy-2-methyl-2-(E)-butenyl 4-diphosphate | intracellular | 1.17.1.2 | SPA0050 or MetaCyc_GH9O_58_MONOMER | -
MNXR57061_i: (E)-4-hydroxy-3-methylbut-2-en-1-yl-diphosphate:oxidized ferredoxin oxidoreductase (hydrating) | H(+) + 2-C-methyl-D-erythritol 2,4-cyclic diphosphate(2-) + 2 reduced ferredoxin <-> 2 oxidized ferredoxin + H2O + 1-hydroxy-2-methyl-2-(E)-butenyl 4-diphosphate | intracellular | 1.17.7.1 | SPA0344 or MetaCyc_GH9O_415_MONOMER | -
MNXR55241_i: R08210 | Dimethylallyl diphosphate + H2O + NAD(+) <-> H(+) + NADH(2-) + 1-hydroxy-2-methyl-2-(E)-butenyl 4-diphosphate | intracellular | 1.17.1.2 | SPA0050 | -
MNXR57060_i: isopentenyl-diphosphate:NAD(P)+ oxidoreductase | H2O + NADP(+) + Isopentenyl diphosphate <-> H(+) + NADPH + 1-hydroxy-2-methyl-2-(E)-butenyl 4-diphosphate | intracellular | 1.17.1.2 | SPA0050 or MetaCyc_GH9O_58_MONOMER | -
MNXR55660_i: isopentenyl-diphosphate:NAD+ oxidoreductase | H2O + NAD(+) + Isopentenyl diphosphate <-> H(+) + NADH(2-) + 1-hydroxy-2-methyl-2-(E)-butenyl 4-diphosphate | intracellular | 1.17.1.2 | SPA0050 | -
MNXR1102_i: ATP:4-(Cytidine 5'-diphospho)-2-C-methyl-D-erythritol 2-phosphotransferase | H(+) + 4-CDP-2-C-methyl-D-erythritol 2-phosphate + ADP <-> 4-CDP-2-C-methyl-D-erythritol(2-) + ATP | intracellular | 2.7.1.148 | SPA1094 or MetaCyc_GH9O_1447_MONOMER | -
MNXR3474_i: 2-Phospho-4-(cytidine 5'-diphospho)-2-C-methyl-D-erythritol CMP-lyase (cyclizing) | 4-CDP-2-C-methyl-D-erythritol 2-phosphate <-> 2-C-methyl-D-erythritol 2,4-cyclic diphosphate(2-) + CMP | intracellular | 4.6.1.12 | SPA2785 or MetaCyc_GH9O_3634_MONOMER | -
MNXR55657_i: Isopentenyl-diphosphate delta3-delta2-isomerase | Dimethylallyl diphosphate <-> Isopentenyl diphosphate | intracellular | 5.3.3.2 | SPA2907 or MetaCyc_GH9O_3776_MONOMER | -
MNXR55238_i: GPPSYN-RXN | Dimethylallyl diphosphate + Isopentenyl diphosphate <-> Geranyl diphosphate + diphosphate(3-) | intracellular | 2.5.1.1, 2.5.1.10, 2.5.1.29 | SPA2300 or MetaCyc_GH9O_3153_MONOMER | -
MNXR55607_i: Geranyl-diphosphate:isopentenyl-diphosphate geranyltrans-transferase | Geranyl diphosphate + Isopentenyl diphosphate <-> diphosphate(3-) + Farnesyl diphosphate | intracellular | 2.5.1.1, 2.5.1.10, 2.5.1.29 | SPA2300 or MetaCyc_GH9O_3153_MONOMER | -
MNXR55990_i: (2E,6E)-farnesyl-diphosphate:isopentenyl-diphosphate cistransferase (adding 8 isopentenyl units) | Farnesyl diphosphate + 8 Isopentenyl diphosphate <-> 8 diphosphate(3-) + Undecaprenyl diphosphate | intracellular | 2.5.1.31 | SPA0228 or MetaCyc_GH9O_283_MONOMER | -
MNXR55805_i: (2E,6E)-farnesyl-diphosphate:isopentenyl-diphosphate farnesyltranstransferase (adding 5 isopentenyl units) | Farnesyl diphosphate + 5 Isopentenyl diphosphate <-> 5 diphosphate(3-) + all-trans-Octaprenyl diphosphate | intracellular | 2.5.1.90 | SPA3172 or MetaCyc_GH9O_4112_MONOMER | -

Genes: SPA2886, SPA2301, MetaCyc_GH9O_3154_MONOMER, SPA0227, MetaCyc_GH9O_281_MONOMER, SPA2786, MetaCyc_GH9O_3635_MONOMER, SPA1094, MetaCyc_GH9O_1447_MONOMER, SPA2785, MetaCyc_GH9O_3634_MONOMER, SPA0344, MetaCyc_GH9O_415_MONOMER, SPA0050, MetaCyc_GH9O_58_MONOMER, SPA2907, MetaCyc_GH9O_3776_MONOMER, SPA2300, MetaCyc_GH9O_3153_MONOMER, SPA0228, MetaCyc_GH9O_283_MONOMER, SPA3172, MetaCyc_GH9O_4112_MONOMER